# Degradation of aromatic compounds - Haloarcula sp. JP-L23
KEGG pathway halj01220
Organism: Haloarcula sp. JP-L23 (Prokaryotes > Archaea > Methanobacteriota > Haloarcula)
The steps and any description are KEGG's general ones. This genome's genes are matched to them by orthology.
Class: Pathway map

Reactions:
  Catechol => 2-Hydroxymuconate semialdehyde. Catechol + Oxygen <=> 2-Hydroxymuconate semialdehyde (R00816, EC 1.13.11.2). Catalysed by catechol 2,3-dioxygenase: G9465_13870, G9465_23845.
  4-Methylcatechol => 2-Hydroxy-5-methyl-cis,cis-muconic semialdehyde. 4-Methylcatechol + Oxygen <=> 2-Hydroxy-5-methyl-cis,cis-muconic semialdehyde (R05295, EC 1.13.11.2). Catalysed by catechol 2,3-dioxygenase: G9465_13870, G9465_23845.
  2-Oxo-2,3-dihydrofuran-5-acetate => 3-Oxoadipate. 2-Oxo-2,3-dihydrofuran-5-acetate + H2O <=> 3-Oxoadipate (R02991, EC 3.1.1.24). Catalysed by 3-oxoadipate enol-lactonase: G9465_03970.
  2,3-Dihydroxytoluene => 2-Hydroxy-6-keto-2,4-heptadienoate. 2,3-Dihydroxytoluene + Oxygen <=> 2-Hydroxy-6-keto-2,4-heptadienoate (R04089, EC 1.13.11.2). Catalysed by catechol 2,3-dioxygenase: G9465_13870, G9465_23845.
  3-Vinylcatechol => 2-Hydroxy-6-oxoocta-2,4,7-trienoate. 3-Vinylcatechol + Oxygen <=> 2-Hydroxy-6-oxoocta-2,4,7-trienoate (R05404, EC 1.13.11.2). Catalysed by catechol 2,3-dioxygenase: G9465_13870, G9465_23845.
  1-Hydroxymethylnaphthalene => 1-Naphthaldehyde. 1-Hydroxymethylnaphthalene + NAD+ <=> 1-Naphthaldehyde + NADH + H+ (R06917, EC 1.1.1.1). Catalysed by alcohol dehydrogenase: G9465_20815; alcohol dehydrogenase, propanol-preferring: G9465_20815, G9465_23155.
  (2-Naphthyl)methanol => 2-Naphthaldehyde. (2-Naphthyl)methanol + NAD+ <=> 2-Naphthaldehyde + NADH + H+ (R06927, EC 1.1.1.1). Catalysed by alcohol dehydrogenase: G9465_20815; alcohol dehydrogenase, propanol-preferring: G9465_20815, G9465_23155.
